metacyc:purine deoxyribonucleosides salvage in Escherichia coli K-12
Subsystem of Escherichia coli str. K-12 substr. MG1655 merged with RP_model_1_1 (brsynth/rptools), a genome-scale metabolic model of Escherichia coli K-12. It holds 4 reactions and 3 genes.
The model file names no subsystems; reactions are grouped by the subsystem or pathway that their identifiers have in BiGG, VMH, KEGG or MetaCyc, so a group may be only a fragment of its pathway.

reaction | equation | compartment | EC | gene rule | PMID
R4DB57A1 | dATP + ADP ⇌ ATP + dADP | cytoplasm | 2.7.4.6 | KAD_ECOLI or NDK_ECOLI | -
RD1F58F26 | dADP + ADP ⇌ ATP + dAMP | cytoplasm | 2.7.4.11, 2.7.4.13, 2.7.4.3 | KAD_ECOLI | -
R815BFA1D | ATP + dGMP ⇌ dGDP + ADP | cytoplasm | 2.7.4.12, 2.7.4.13, 2.7.4.8 | KGUA_ECOLI | -
RA1BF3EE5 | dGTP + ADP ⇌ ATP + dGDP | cytoplasm | 2.7.4.6 | KAD_ECOLI or NDK_ECOLI | -

Genes: KAD_ECOLI, NDK_ECOLI, KGUA_ECOLI